Pentose phosphate pathway - Paenibacillus sp. E222
KEGG pathway pezz00030
Organism: Paenibacillus sp. E222 (Prokaryotes > Bacteria > Bacilli > Paenibacillus)
Genes are placed on KEGG's reference pathway by orthology. The organism may not use every step.
Class: Metabolism > Carbohydrate metabolism

The pentose phosphate pathway is a process of glucose turnover that produces NADPH as reducing equivalents and pentoses as essential parts of nucleotides. There are two different phases in the pathway. One is irreversible oxidative phase in which glucose-6P is converted to ribulose-5P by oxidative decarboxylation, and NADPH is generated. The other is reversible non-oxidative phase in which phosphorylated sugars are interconverted to generate xylulose-5P, ribulose-5P, and ribose-5P. Phosphoribosyl pyrophosphate (PRPP) formed from ribose-5P is an activated compound used in the biosynthesis of histidine and purine/pyrimidine nucleotides. This pathway map also shows the Entner-Doudoroff pathway where 6-P-gluconate is dehydrated and then cleaved into pyruvate and glyceraldehyde-3P.

## Pentose phosphate pathway (Pentose phosphate cycle) (module M00004, complete in this genome)
Step 1: beta-D-Glucose 6-phosphate => D-Glucono-1,5-lactone 6-phosphate. beta-D-Glucose 6-phosphate + NADP+ <=> D-Glucono-1,5-lactone 6-phosphate + NADPH + H+ (R02736, EC 1.1.1.363, 1.1.1.49). Catalysed by glucose-6-phosphate 1-dehydrogenase: HW560_10740, HW560_10795, HW560_18150. Alternatively: beta-D-Glucose 6-phosphate + NAD+ <=> D-Glucono-1,5-lactone 6-phosphate + NADH + H+ (R10907, EC 1.1.1.363). Catalysed by glucose-6-phosphate 1-dehydrogenase: HW560_10740, HW560_10795, HW560_18150.
Step 2: D-Glucono-1,5-lactone 6-phosphate => 6-Phospho-D-gluconate. D-Glucono-1,5-lactone 6-phosphate + H2O <=> 6-Phospho-D-gluconate (R02035, EC 3.1.1.31). Catalysed by 6-phosphogluconolactonase: HW560_02820, HW560_25760.
Step 3: 6-Phospho-D-gluconate => D-Ribulose 5-phosphate. 6-Phospho-D-gluconate + NADP+ <=> D-Ribulose 5-phosphate + CO2 + NADPH + H+ (R01528, EC 1.1.1.44). Catalysed by 6-phosphogluconate dehydrogenase: gnd (HW560_10800), gndA (HW560_16025), gndA (HW560_18160). Alternatively: 6-Phospho-D-gluconate + NAD+ <=> D-Ribulose 5-phosphate + CO2 + NADH + H+ (R10221, EC 1.1.1.343). Catalysed by 6-phosphogluconate dehydrogenase: gnd, gndA.
Step 4: D-Ribulose 5-phosphate <=> D-Xylulose 5-phosphate (R01529, EC 5.1.3.1). Catalysed by ribulose-phosphate 3-epimerase: HW560_16285.
Step 5: From the product of step 3: D-Ribulose 5-phosphate <=> D-Ribose 5-phosphate. D-Ribose 5-phosphate <=> D-Ribulose 5-phosphate (R01056, EC 5.3.1.6). Catalysed by ribose 5-phosphate isomerase A: rpiA (HW560_27405).
Step 6: D-Ribose 5-phosphate + D-Xylulose 5-phosphate <=> Sedoheptulose 7-phosphate + D-Glyceraldehyde 3-phosphate. Sedoheptulose 7-phosphate + D-Glyceraldehyde 3-phosphate <=> D-Ribose 5-phosphate + D-Xylulose 5-phosphate (R01641, EC 2.2.1.1). Catalysed by transketolase: tkt (HW560_31255).
Step 7: Sedoheptulose 7-phosphate + D-Glyceraldehyde 3-phosphate <=> D-Erythrose 4-phosphate + D-Fructose 6-phosphate (R08575, EC 2.2.1.2). Catalysed by transaldolase: fsa (HW560_10805), fsa (HW560_18155).
Step 8: D-Erythrose 4-phosphate + D-Xylulose 5-phosphate <=> D-Fructose 6-phosphate + D-Glyceraldehyde 3-phosphate. D-Fructose 6-phosphate + D-Glyceraldehyde 3-phosphate <=> D-Erythrose 4-phosphate + D-Xylulose 5-phosphate (R01067, EC 2.2.1.1). Catalysed by transketolase: tkt.
Step 9: D-Fructose 6-phosphate <=> alpha-D-Glucose 6-phosphate. alpha-D-Glucose 6-phosphate <=> D-Fructose 6-phosphate (R13199, EC 5.3.1.9). Catalysed by glucose-6-phosphate isomerase: HW560_31245.
Step 10: alpha-D-Glucose 6-phosphate <=> beta-D-Glucose 6-phosphate (R02739, EC 5.3.1.9). Catalysed by glucose-6-phosphate isomerase: HW560_31245.

## Formaldehyde assimilation, ribulose monophosphate pathway (module M00345, complete in this genome)
Step 1: D-Ribulose 5-phosphate + Formaldehyde <=> D-arabino-Hex-3-ulose 6-phosphate (R05338, EC 4.1.2.43). Catalysed by 3-hexulose-6-phosphate synthase: hxlA (HW560_25755).
Step 2: D-arabino-Hex-3-ulose 6-phosphate <=> D-Fructose 6-phosphate (R05339, EC 5.3.1.27). Catalysed by 6-phospho-3-hexuloisomerase: hxlB (HW560_25750).
Step 3: D-Fructose 6-phosphate => D-Fructose 1,6-bisphosphate. ATP + D-Fructose 6-phosphate <=> ADP + D-Fructose 1,6-bisphosphate (R00756, EC 2.7.1.11). Catalysed by 6-phosphofructokinase 1: pfkA (HW560_28030).
Step 4: D-Fructose 1,6-bisphosphate <=> D-Glyceraldehyde 3-phosphate. D-Fructose 1,6-bisphosphate <=> Glycerone phosphate + D-Glyceraldehyde 3-phosphate (R01068, EC 4.1.2.13). Catalysed by fructose-bisphosphate aldolase, class II: fba (HW560_04775), HW560_07080.

## Further reactions
  2-Dehydro-3-deoxy-6-phospho-D-gluconate <=> D-Glyceraldehyde 3-phosphate + Pyruvate (R05605, EC 4.1.2.14). Catalysed by 2-dehydro-3-deoxyphosphogluconate aldolase / (4S)-4-hydroxy-2-oxoglutarate aldolase: HW560_10285, HW560_12660.
  D-Ribose 5-phosphate <=> 5-Phospho-alpha-D-ribose 1-diphosphate. ATP + D-Ribose 5-phosphate <=> AMP + 5-Phospho-alpha-D-ribose 1-diphosphate (R01049, EC 2.7.6.1). Catalysed by ribose-phosphate pyrophosphokinase: HW560_04580, HW560_05185.
  2-Dehydro-3-deoxy-D-gluconate => 2-Dehydro-3-deoxy-6-phospho-D-gluconate. ATP + 2-Dehydro-3-deoxy-D-gluconate <=> ADP + 2-Dehydro-3-deoxy-6-phospho-D-gluconate (R01541, EC 2.7.1.45). Catalysed by 2-dehydro-3-deoxygluconokinase: HW560_12655, HW560_24595.
  D-Fructose 1,6-bisphosphate => D-Fructose 6-phosphate. D-Fructose 1,6-bisphosphate + H2O <=> D-Fructose 6-phosphate + Orthophosphate (R00762, EC 3.1.3.11). Catalysed by fructose-1,6-bisphosphatase II: glpX (HW560_22705); fructose-1,6-bisphosphatase III: HW560_20885.
  alpha-D-Glucose 6-phosphate <=> beta-D-Fructose 6-phosphate (R02740, EC 5.3.1.9). Catalysed by glucose-6-phosphate isomerase: HW560_31245.
  D-Gluconic acid => 6-Phospho-D-gluconate. ATP + D-Gluconic acid <=> ADP + 6-Phospho-D-gluconate (R01737, EC 2.7.1.12). Catalysed by gluconokinase: gntK (HW560_05385), gntK (HW560_07400).
  D-Ribose <=> D-Ribose 5-phosphate. ATP + D-Ribose <=> ADP + D-Ribose 5-phosphate (R01051, EC 2.7.1.15). Catalysed by ribokinase: rbsK (HW560_04870), rbsK (HW560_19560).
  alpha-D-Ribose 1-phosphate <=> D-Ribose 5-phosphate (R01057, EC 5.4.2.2, 5.4.2.7). Catalysed by phosphoglucomutase: HW560_08600; phosphopentomutase: deoB (HW560_22565).
  2-Deoxy-D-ribose 1-phosphate <=> 2-Deoxy-D-ribose 5-phosphate (R02749, EC 5.4.2.7). Catalysed by phosphopentomutase: deoB.
  2-Deoxy-D-ribose 5-phosphate <=> D-Glyceraldehyde 3-phosphate. 2-Deoxy-D-ribose 5-phosphate <=> D-Glyceraldehyde 3-phosphate + Acetaldehyde (R01066, EC 4.1.2.4). Catalysed by deoxyribose-phosphate aldolase: deoC (HW560_22575).
  Deoxyribose <=> 2-Deoxy-D-ribose 5-phosphate. 2-Deoxy-D-ribose 5-phosphate + ADP <=> Deoxyribose + ATP (R02750, EC 2.7.1.15). Catalysed by ribokinase: rbsK.

## Modules complete in this genome
  Formaldehyde assimilation, ribulose monophosphate pathway (M00345)
  Pentose phosphate pathway (Pentose phosphate cycle) (M00004)
  PRPP biosynthesis, ribose-5P => PRPP (M00005)
  Pentose phosphate pathway, oxidative phase, glucose-6P => ribulose-5P (M00006)
  Pentose phosphate pathway, non-oxidative phase, fructose-6P => ribose-5P (M00007)
  Galacturonate degradation, bacteria, galacturonate => pyruvate + glyceraldehyde-3P (M00631)
  Pentose phosphate pathway, archaea, fructose-6P => ribose-5P (M00580)
